iaz_sbml3 (SystemsBioinformatics/cbmpy): Fatty acid activation
Organism: Saccharomyces cerevisiae S288C
4 reactions and 3 genes.
The model file names no subsystems; reactions are grouped by the subsystem or pathway that their identifiers have in BiGG, VMH, KEGG or MetaCyc, so a group may be only a fragment of its pathway.

1. fatty acid CoA ligase hexadecenoate (FACOAL161)
   ATP + CoA + Hexadecenoate n C161 ⇌ AMP + Hexadecenoyl CoA n C161CoA + Diphosphate  (cytosol)
   Genes: FAA1 [YOR317W] or FAA3 [YIL009W] or FAA4 [YMR246W]

2. fatty acid CoA ligase hexadecanoate (FACOAL160), EC 6.2.1.3
   ATP + CoA + Hexadecanoate n C160 ⇌ AMP + Palmitoyl CoA n C160CoA + Diphosphate  (cytosol)
   Genes: FAA1 [YOR317W] or FAA3 [YIL009W] or FAA4 [YMR246W]

3. fatty acid CoA ligase octadecenoate (FACOAL181)
   ATP + CoA + octadecenoate n C181 ⇌ AMP + Octadecenoyl CoA n C181CoA + Diphosphate  (cytosol)
   Genes: FAA1 [YOR317W] or FAA3 [YIL009W] or FAA4 [YMR246W]

4. fatty acid CoA ligase octadecanoate (FACOAL180), EC 6.2.1.3
   ATP + CoA + octadecanoate n C180 ⇌ AMP + Diphosphate + Stearoyl CoA n C180CoA  (cytosol)
   Genes: FAA1 [YOR317W] or FAA3 [YIL009W] or FAA4 [YMR246W]